AGORA2 Bacteroides finegoldii DSM 17565: Aminosugar metabolism
Organism: Bacteroides finegoldii DSM 17565
15 reactions and 27 genes.

1. Hexosaminidase (AHEXASE3), EC 3.2.1.52
   N,N-diacetylchitobiose + H2O <=> 2 N-acetyl-D-glucosamine  (cytosol)
   Genes: 483215.6.peg.1700 or (483215.6.peg.2282 and 483215.6.peg.2283) or (483215.6.peg.3069 and 483215.6.peg.3350) or 483215.6.peg.532
   MetaNetX MNXR5635

2. N-Acetylglucosamine 2-Epimerase (ACGAM2E), EC 5.1.3.8
   N-acetyl-D-glucosamine <=> N-acetyl-D-mannosamine  (cytosol)
   Genes: 483215.6.peg.2263 or 483215.6.peg.2279
   KEGG R01207; MetaNetX MNXR95247

3. N-acetylneuraminate synthase (ACNAMS), EC 2.5.1.56, 4.1.3.19
   N-acetyl-D-mannosamine + H2O + Phosphoenolpyruvate => N-acetylneuraminate + phosphate  (cytosol)
   Genes: 483215.6.peg.2777
   MetaNetX MNXR26433

4. CMP Sialic Acid Synthase (CMPSAS), EC 2.7.7.43
   N-acetylneuraminate + CTP => CMP-N-acetyl-beta-neuraminate(2-) + Diphosphate  (cytosol)
   Genes: 483215.6.peg.2779
   MetaNetX MNXR68555

5. UDP-N-acetyl-D-glucosamine 2-epimerase (Hydrolysis) (UAG2EMA), EC 3.2.1.183, 5.1.3.14, 5.1.3.7
   H2O + UDP-N-acetyl-alpha-D-glucosamine(2-) <=> N-acetyl-D-mannosamine + H+ + UDP  (cytosol)
   Genes: 483215.6.peg.2330 or (483215.6.peg.2773 and 483215.6.peg.2778)
   KEGG R00414; MetaNetX MNXR105025

6. N-Acetylglucosamine Kinase (ACGAMK), EC 2.7.1.59
   N-acetyl-D-glucosamine + ATP => N-acetyl-D-glucosamine 6-phosphate(2-) + ADP + H+  (cytosol)
   Rhea 17420; KEGG R01201; MetaNetX MNXR95249

7. N-Acetylglucosamine-6-Phosphate Deacetylase (AGDC), EC 3.5.1.25
   N-acetyl-D-glucosamine 6-phosphate(2-) + H2O => Acetate + D-Glucosamine 6-phosphate  (cytosol)
   Genes: 483215.6.peg.2724 and 483215.6.peg.2725
   Rhea 22939; KEGG R02059; MetaNetX MNXR95528

8. Glucosamine-6-Phosphate Deaminase (G6PDA), EC 3.5.99.6
   D-Glucosamine 6-phosphate + H2O => D-Fructose 6-phosphate + Ammonium  (cytosol)
   Genes: 483215.6.peg.1318 or 483215.6.peg.2171
   Rhea 12175; KEGG R00765; MetaNetX MNXR99905

9. Glutamine-Fructose-6-Phosphate Transaminase (GF6PTA), EC 2.6.1.16
   D-Fructose 6-phosphate + L-glutamine => D-Glucosamine 6-phosphate + L-glutamate  (cytosol)
   Genes: 483215.6.1736.peg
   MetaNetX MNXR100107

10. UDP-N-Acetylglucosamine Diphosphorylase (UAGDP), EC 2.7.7.23
   N-Acetyl-D-glucosamine 1-phosphate + H+ + UTP => Diphosphate + UDP-N-acetyl-alpha-D-glucosamine(2-)  (cytosol)
   Genes: 483215.6.1705_5_4.peg
   MetaNetX MNXR105033

11. UDP-N-acetylglucosamine 2-epimerase (UAG2E), EC 5.1.3.14
   UDP-N-acetyl-alpha-D-glucosamine(2-) <=> UDP-N-acetyl-D-mannosamine  (cytosol)
   Genes: 483215.6.peg.2330 or (483215.6.peg.2773 and 483215.6.peg.2778)
   MetaNetX MNXR55976

12. UDP-N-Acetylglucosamine 4-Epimerase (UAG4E), EC 5.1.3.7
   UDP-N-acetyl-alpha-D-glucosamine(2-) <=> UDP-N-acetyl-D-galactosamine(2-)  (cytosol)
   Genes: 483215.6.peg.1794 or 483215.6.peg.1811 or 483215.6.peg.2793 or 483215.6.peg.3155
   MetaNetX MNXR55978

13. UDP-N-acetylglucosamine acyltransferase (UAGAAT), EC 2.3.1.129
   (R)-3-Hydroxytetradecanoyl-[acyl-carrier protein] + UDP-N-acetyl-alpha-D-glucosamine(2-) <=> acyl carrier protein + UDP-3-O-(3-hydroxytetradecanoyl)-N-acetylglucosamine  (cytosol)
   Genes: 483215.6.peg.3112 or 483215.6.peg.3839
   MetaNetX MNXR38095

14. UDP-N-acetylglucosamine 1-carboxyvinyltransferase (EC 2.5.1.7) (UAGCVT_r)
   Phosphoenolpyruvate + UDP-N-acetyl-alpha-D-glucosamine(2-) <=> phosphate + UDP-N-acetyl-3-O-(1-carboxyvinyl)-D-glucosamine  (cytosol)
   Genes: 483215.6.peg.1437
   MetaNetX MNXR55980

15. UDPgalactopyranose mutase (UDPGALM), EC 5.4.99.9
   UDP-D-galactose(2-) => UDP-D-galacto-1,4-furanose  (cytosol)
   Genes: 483215.6.peg.3137
   MetaNetX MNXR55999